698957.3 (emmamglass/bacterialvaginosis_interactions): Pyruvate metabolism
Organism: Gardnerella vaginalis 1500E
4 reactions and 4 genes.
The model file names no subsystems; reactions are grouped by the subsystem or pathway that their identifiers have in BiGG, VMH, KEGG or MetaCyc, so a group may be only a fragment of its pathway.
Identifiers like gva:HMPREF0424_0607 are KEGG genes, often of other species, which seem to stand in for this genome's matching genes.

1. NTP:pyruvate O2-phosphotransferase (rxn01667_c), EC 2.7.1.40
   NTP + Pyruvate <=> NDP + Phosphoenolpyruvate + H+  (cytosol)
   Genes: gva:HMPREF0424_0607

2. Phosphoenolpyruvate Carboxylase (rxn32421_c), EC 4.1.1.31
   H2O + CO2 + Phosphoenolpyruvate <=> Oxaloacetate + Phosphate + H+  (cytosol)
   Genes: gva:HMPREF0424_0018

3. Pyruvate Formate Lyase (rxn34258_c), EC 2.3.1.54
   CoA + Pyruvate <=> Acetyl-CoA + Formate  (cytosol)
   Genes: gvg:HMPREF0421_20633

4. Glyoxalase Ii (rxn33079_c), EC 3.1.2.6
   (R)-S-Lactoylglutathione + H2O <=> GSH + D-Lactate + H+  (cytosol)
   Genes: hde:HDEF_2129

Genes: gva:HMPREF0424_0018, gva:HMPREF0424_0607, gvg:HMPREF0421_20633, hde:HDEF_2129